One subsystem of filtered-Reactions.tbl (DriesClose/Validation-PaRMMoSaHN), a genome-scale metabolic model of an organism or community that the file does not name: 7 reactions and 7 genes.

reaction | equation | compartment | EC | gene rule | PMID
glutamate racemase | L-Glutamate ⇌ D-Glutamate | cytosol | 5.1.1.3 | KMAKEL_07330 | -
UDP-N-acetylmuramoyl-L-alanine:D-glutamate ligase(ADP-forming) | ATP + D-Glutamate + UDP-N-acetylmuramoyl-L-alanine → H+ + ADP + Phosphate + UDP-N-acetylmuramoyl-L-alanyl-D-glutamate | cytosol | 6.3.2.9 | KMAKEL_12925 | -
Phosphoenolpyruvate:UDP-N-acetyl-D-glucosamine 1-carboxyvinyl-transferase | Phosphoenolpyruvate + UDP-N-acetylglucosamine → Phosphate + UDP-N-acetylglucosamine enolpyruvate | cytosol | 2.5.1.7 | KMAKEL_07950 or KMAKEL_12935 | -
UDP-N-acetylmuramate:NADP+ oxidoreductase | H+ + NADH + UDP-N-acetylglucosamine enolpyruvate → NAD + UDP-MurNAc | cytosol | 1.3.1.98, 1.1.1.158 | KMAKEL_14550 | -
UDP-N-acetylmuramate:L-alanine ligase (ADP-forming) | ATP + L-Alanine + UDP-MurNAc → H+ + ADP + Phosphate + UDP-N-acetylmuramoyl-L-alanine | cytosol | 6.3.2.8 | KMAKEL_06425 | -
UDP-N-acetylmuramate:NADP+ oxidoreductase | H+ + NADPH + UDP-N-acetylglucosamine enolpyruvate → NADP + UDP-MurNAc | cytosol | 1.3.1.98, 1.1.1.158 | KMAKEL_14550 | -
D-AlanineD-Alanine ligase (ADP-forming) | ATP + 2 D-Alanine → H+ + ADP + Phosphate + Ala-Ala | cytosol | 6.3.2.4 | KMAKEL_11515 | -

Genes: KMAKEL_07330, KMAKEL_07950, KMAKEL_12935, KMAKEL_11515, KMAKEL_12925, KMAKEL_14550, KMAKEL_06425

Subsystem: UDP-N-acetylmuramoyl-pentapeptide biosynthesis II (lysine-containing)